AGORA2 Campylobacter jejuni subsp jejuni 2008 894: Atrazine degradation
Organism: Campylobacter jejuni subsp jejuni 2008 894
4 reactions and 3 genes.

1. biuret amidohydrolase
   Biuret + H2O ⇌ Allophanate + Ammonium  (cytosol)
   Genes: CJE146_RS04220 or WP_002892656.1

2. Biuret amidohydrolase
   Biuret + H2O + H+ ⇌ CO2 + Ammonium + Urea  (cytosol)
   Genes: CJE146_RS04220 or WP_002892656.1

3. 4-(Ethylamino)-2-hydroxy-6-(isopropylamino)-1,3,5-triazine ethylaminohydrolase
   H2O + H+ + Hydroxyatrazine ⇌ Ethylamine + N-Isopropylammelide  (cytosol)
   Genes: WP_002892295.1

4. 4-(Ethylamino)-2-hydroxy-6-(isopropylamino)-1,3,5-triazine ethylaminohydrolase
   2-Chloro-4-hydroxy-6-amino-1,3,5-triazine + H2O ⇌ Hydrochloric Acid + Ammelide  (cytosol)
   Genes: WP_002892295.1